Pathway: Metabolic pathways - Desulforapulum autotrophicum (part 7 of 7)
KEGG pathway dat01100
Organism: Desulforapulum autotrophicum (Prokaryotes > Bacteria > Thermodesulfobacteriota > Desulforapulum)
Projected from a reference pathway through KEGG orthologs, so not all of it need apply to this organism.

Further reactions:
- 5-Oxoproline <=> L-Glutamate. ATP + 5-Oxoproline + 2 H2O <=> ADP + Orthophosphate + L-Glutamate (R00251, EC 3.5.2.9). Catalysed by 5-oxoprolinase (ATP-hydrolysing) subunit A: HRM2_46530.
- Propanoate <=> Propanoyl-CoA. ATP + Propanoate + CoA <=> ADP + Orthophosphate + Propanoyl-CoA (R00920, EC 6.2.1.13). Catalysed by acetate---CoA ligase (ADP-forming) subunit beta: HRM2_21910; acetate---CoA ligase (ADP-forming): sucC2, sucC3, sucD1, sucD3.
- Propanoate <=> Propanoyl-CoA. ATP + Propanoate + CoA <=> AMP + Diphosphate + Propanoyl-CoA (R00925, EC 6.2.1.1, 6.2.1.17). Catalysed by acetyl-CoA synthetase: acsM2, acsA1, acsM4; propionyl-CoA synthetase: acsA2 (HRM2_28730).
- D-Tagatose 6-phosphate <=> D-Tagatose 1,6-bisphosphate. D-Tagatose 6-phosphate + ATP <=> D-Tagatose 1,6-bisphosphate + ADP (R03236, EC 2.7.1.11). Catalysed by 6-phosphofructokinase 1: HRM2_22130; 6-phosphofructokinase 2: pfkB1; ATP-dependent phosphofructokinase / diphosphate-dependent phosphofructokinase: pfkA2.
- D-Tagatose 6-phosphate <=> D-Tagatose 1,6-bisphosphate. CTP + D-Tagatose 6-phosphate <=> CDP + D-Tagatose 1,6-bisphosphate (R03237, EC 2.7.1.11). Catalysed by 6-phosphofructokinase 1: HRM2_22130; 6-phosphofructokinase 2: pfkB1.
- D-Tagatose 6-phosphate <=> D-Tagatose 1,6-bisphosphate. UTP + D-Tagatose 6-phosphate <=> UDP + D-Tagatose 1,6-bisphosphate (R03238, EC 2.7.1.11). Catalysed by 6-phosphofructokinase 1: HRM2_22130; 6-phosphofructokinase 2: pfkB1.
- D-Tagatose 6-phosphate <=> D-Tagatose 1,6-bisphosphate. ITP + D-Tagatose 6-phosphate <=> IDP + D-Tagatose 1,6-bisphosphate (R03239, EC 2.7.1.11). Catalysed by 6-phosphofructokinase 1: HRM2_22130; 6-phosphofructokinase 2: pfkB1.
- 4-Aminobutyraldehyde <=> 4-Aminobutanoate. 4-Aminobutyraldehyde + NADP+ + H2O <=> 4-Aminobutanoate + NADPH + H+ (R01986, EC 1.2.1.3). Catalysed by aldehyde dehydrogenase (NAD+): HRM2_11640.
- 4-Aminobutyraldehyde <=> 4-Aminobutanoate. 4-Aminobutyraldehyde + NAD+ + H2O <=> 4-Aminobutanoate + NADH + H+ (R02549, EC 1.2.1.3). Catalysed by aldehyde dehydrogenase (NAD+): HRM2_11640.
- Agmatine <=> N1-[(S)-3-amino-3-carboxypropyl]agmatine. N1-[(S)-3-amino-3-carboxypropyl]agmatine + NADP+ + H2O <=> Agmatine + L-Aspartate 4-semialdehyde + NADPH + H+ (R13291, EC 1.5.1.55). Catalysed by carboxyaminopropylagmatine dehydrogenase: lysA1 (HRM2_01410).
- N1-[(S)-3-amino-3-carboxypropyl]agmatine <=> N1-(3-Aminopropyl)agmatine. N1-[(S)-3-amino-3-carboxypropyl]agmatine <=> N1-(3-Aminopropyl)agmatine + CO2 (R13284, EC 4.1.1.127). Catalysed by carboxyaminopropylagmatine decarboxylase: nspC (HRM2_01400).
- N1-(3-Aminopropyl)agmatine <=> Spermidine. N1-(3-Aminopropyl)agmatine + H2O <=> Spermidine + Urea (R10347, EC 3.5.3.24). Catalysed by N1-aminopropylagmatine ureohydrolase: speB (HRM2_01390).
- L-Noradrenaline <=> 3,4-Dihydroxymandelaldehyde. L-Noradrenaline + H2O + Oxygen <=> 3,4-Dihydroxymandelaldehyde + Ammonia + Hydrogen peroxide (R02532, EC 1.4.3.4). Catalysed by monoamine oxidase: HRM2_07830.
- 3,4-Dihydroxymandelaldehyde <=> L-Adrenaline. L-Adrenaline + H2O + Oxygen <=> 3,4-Dihydroxymandelaldehyde + Methylamine + Hydrogen peroxide (R02919, EC 1.4.3.4). Catalysed by monoamine oxidase: HRM2_07830.
- L-Metanephrine <=> 3-Methoxy-4-hydroxyphenylglycolaldehyde. L-Metanephrine + H2O + Oxygen <=> 3-Methoxy-4-hydroxyphenylglycolaldehyde + Hydrogen peroxide + Methylamine (R04894, EC 1.4.3.4). Catalysed by monoamine oxidase: HRM2_07830.
- 3,4-Dihydroxymandelaldehyde <=> 3,4-Dihydroxyphenylethyleneglycol. 3,4-Dihydroxyphenylethyleneglycol + NAD+ <=> 3,4-Dihydroxymandelaldehyde + NADH + H+ (R04880, EC 1.1.1.1). Catalysed by alcohol dehydrogenase: adh3, adh6; alcohol dehydrogenase: adh4 (HRM2_15420).
- L-Normetanephrine <=> 3-Methoxy-4-hydroxyphenylglycolaldehyde. L-Normetanephrine + H2O + Oxygen <=> 3-Methoxy-4-hydroxyphenylglycolaldehyde + Ammonia + Hydrogen peroxide (R04893, EC 1.4.3.4). Catalysed by monoamine oxidase: HRM2_07830.
- Creatinine <=> N-Methylhydantoin. Creatinine + H2O <=> N-Methylhydantoin + Ammonia (R02922, EC 3.5.4.21). Catalysed by cytosine/creatinine deaminase: codA.
- L-Glutamate 5-semialdehyde <=> L-Glutamate. L-Glutamate 5-semialdehyde + NAD+ + H2O <=> L-Glutamate + NADH + H+ (R00245, EC 1.2.1.88). Catalysed by 1-pyrroline-5-carboxylate dehydrogenase: putA2.
- sn-Glycerol 3-phosphate <=> Glycerone phosphate. sn-Glycerol 3-phosphate + NAD+ <=> Glycerone phosphate + NADH + H+ (R00842, EC 1.1.1.94). Catalysed by glycerol-3-phosphate dehydrogenase (NAD(P)+): gpsA2 (HRM2_11980).
- sn-Glycerol 3-phosphate <=> Glycerone phosphate. sn-Glycerol 3-phosphate + NADP+ <=> Glycerone phosphate + NADPH + H+ (R00844, EC 1.1.1.94). Catalysed by glycerol-3-phosphate dehydrogenase (NAD(P)+): gpsA2.
- sn-Glycerol 3-phosphate <=> Glycerol. ATP + Glycerol <=> ADP + sn-Glycerol 3-phosphate (R00847, EC 2.7.1.30). Catalysed by glycerol kinase: glpK (HRM2_18340).
- sn-Glycerol 3-phosphate <=> Glycerone phosphate. sn-Glycerol 3-phosphate + FAD <=> Glycerone phosphate + FADH2 (R00848, EC 1.1.5.3). Catalysed by glycerol-3-phosphate dehydrogenase: glpA1 (HRM2_03220), glpA2 (HRM2_07760), glpA (HRM2_22630), glpA3 (HRM2_42310); glycerol-3-phosphate dehydrogenase subunit B: glpB1 (HRM2_03210), glpB2 (HRM2_07770), glpB3 (HRM2_42320); glycerol-3-phosphate dehydrogenase subunit C: glpC (HRM2_14090).
- 1-Organyl-2-lyso-sn-glycero-3-phosphocholine <=> 1-Radyl-2-acyl-sn-glycero-3-phosphocholine. 1-Radyl-2-acyl-sn-glycero-3-phosphocholine + H2O <=> 1-Organyl-2-lyso-sn-glycero-3-phosphocholine + Carboxylate (R07387, EC 3.1.1.4). Catalysed by phospholipase A1/A2: pldA.
- 1,2-Diacyl-sn-glycerol <=> Phosphatidate. ATP + 1,2-Diacyl-sn-glycerol <=> ADP + Phosphatidate (R02240, EC 2.7.1.107). Catalysed by diacylglycerol kinase (ATP): dgkA (HRM2_10440).
- 4-Deoxy-L-threo-hex-4-enopyranuronate <=> 5-Dehydro-4-deoxy-D-glucuronate (R13196, EC 4.2.99.25). Catalysed by unsaturated pyranuronate lyase: HRM2_45110.
- Ethanolamine <=> Acetaldehyde. Ethanolamine <=> Acetaldehyde + Ammonia (R00749, EC 4.3.1.7). Catalysed by ethanolamine ammonia-lyase large subunit: eutB (HRM2_03560); ethanolamine ammonia-lyase small subunit: eutC (HRM2_03550).
- CDP-diacylglycerol <=> Phosphatidylglycerophosphate. CDP-diacylglycerol + sn-Glycerol 3-phosphate <=> CMP + Phosphatidylglycerophosphate (R01801, EC 2.7.8.5). Catalysed by CDP-diacylglycerol---glycerol-3-phosphate 3-phosphatidyltransferase: pgsA (HRM2_27500).
- Phosphatidylglycerophosphate <=> Phosphatidylglycerol. Phosphatidylglycerophosphate + H2O <=> Phosphatidylglycerol + Orthophosphate (R02029, EC 3.1.3.27). Catalysed by phosphatidylglycerophosphatase A: pgpA (HRM2_27350).
- Cardiolipin <=> Phosphatidylglycerol. 2 Phosphatidylglycerol <=> Cardiolipin + Glycerol (R07390, EC 2.7.8.-). Catalysed by cardiolipin synthase A/B: cls (HRM2_06130).
- D-Glucose 6-phosphate <=> D-Glucose. ATP + D-Glucose <=> ADP + D-Glucose 6-phosphate (R00299, EC 2.7.1.2). Catalysed by glucokinase: glk.
- D-Glucose 6-phosphate <=> D-Fructose 6-phosphate (R00771, EC 5.3.1.9). Catalysed by glucose-6-phosphate isomerase: pgi.
- D-Ornithine <=> 5-Amino-2-oxopentanoic acid. D-Ornithine + 2-Oxo acid <=> 5-Amino-2-oxopentanoic acid + D-Amino acid (R02459, EC 2.6.1.21). Catalysed by D-alanine transaminase: dat.
- Cys-Gly <=> Glycine + L-Cysteine. Cys-Gly + H2O <=> L-Cysteine + Glycine (R00899, EC 3.4.11.1, 3.4.11.2). Catalysed by leucyl aminopeptidase: pepA (HRM2_40450); aminopeptidase N: pepN (HRM2_24510).
- R-S-Cysteinylglycine <=> S-Substituted L-cysteine. R-S-Cysteinylglycine + H2O <=> S-Substituted L-cysteine + Glycine (R04951, EC 3.4.11.1, 3.4.11.2). Catalysed by leucyl aminopeptidase: pepA; aminopeptidase N: pepN.
- L-Fuculose 1-phosphate <=> Glycerone phosphate. L-Fuculose 1-phosphate <=> Glycerone phosphate + (S)-Lactaldehyde (R02262, EC 4.1.2.17). Catalysed by L-fuculose-phosphate aldolase: fucA.
- (R)-2,3-Dihydroxypropane-1-sulfonate <=> (2R)-3-Sulfolactate. (R)-2,3-Dihydroxypropane-1-sulfonate + 2 NAD+ + H2O <=> (2R)-3-Sulfolactate + 2 NADH + 2 H+ (R09545, EC 1.1.1.308). Catalysed by sulfopropanediol 3-dehydrogenase: hisD1 (HRM2_03140).
- Trithionate <=> HSO3-. Trithionate + HO- + NAD+ + 2 H2O <=> 3 HSO3- + NADH + H+ (R00295, EC 1.8.1.22). Catalysed by dissimilatory sulfite reductase alpha subunit: dsrA2; dissimilatory sulfite reductase beta subunit: dsrB2.
- L-Asparagine <=> L-Aspartate. L-Asparagine + H2O <=> L-Aspartate + Ammonia (R00485, EC 3.5.1.1). Catalysed by L-asparaginase: aspG (HRM2_18740).
- L-Asparagine <=> L-Aspartate. ATP + L-Aspartate + L-Glutamine + H2O <=> AMP + Diphosphate + L-Asparagine + L-Glutamate (R00578, EC 6.3.5.4). Catalysed by asparagine synthase (glutamine-hydrolysing): asnB (HRM2_22820).
- ITP <=> IMP. ITP + H2O <=> IMP + Diphosphate (R00720, EC 3.6.1.66). Catalysed by XTP/dITP diphosphohydrolase: ham; nucleoside triphosphate diphosphatase: HRM2_35750.
- ITP <=> IDP. ATP + IDP <=> ADP + ITP (R00722, EC 2.7.4.6). Catalysed by nucleoside-diphosphate kinase: ndk.
- Ethanol <=> Acetaldehyde. Ethanol + NAD+ <=> Acetaldehyde + NADH + H+ (R00754, EC 1.1.1.1). Catalysed by alcohol dehydrogenase: adh3, adh6; alcohol dehydrogenase: adh4.
- Sucrose 6'-phosphate <=> UDP-glucose. UDP-glucose + D-Fructose 6-phosphate <=> UDP + Sucrose 6'-phosphate (R00766, EC 2.4.1.14). Catalysed by sucrose-phosphate synthase: spsA (HRM2_24290).
- ADP-ribose <=> D-Ribose 5-phosphate. ADP-ribose + H2O <=> AMP + D-Ribose 5-phosphate (R01054, EC 3.6.1.13, 3.6.1.-). Catalysed by ADP-ribose diphosphatase: HRM2_17780.
- 2-Oxosuccinamate <=> Oxaloacetate. 2-Oxosuccinamate + H2O <=> Oxaloacetate + Ammonia (R00348, EC 3.5.1.3). Catalysed by omega-amidase: HRM2_09080.
- 5-Methylcytosine <=> Thymine. 5-Methylcytosine + H2O <=> Thymine + Ammonia (R01411, EC 3.5.4.1). Catalysed by cytosine/creatinine deaminase: codA.
- Cob(I)alamin <=> Cobamide coenzyme. ATP + Cob(I)alamin <=> Triphosphate + Cobamide coenzyme (R01492, EC 2.5.1.17). Catalysed by cob(I)alamin adenosyltransferase: cobO.
- Deoxycytidine <=> dCMP. dCMP + H2O <=> Deoxycytidine + Orthophosphate (R01664, EC 3.1.3.5). Catalysed by 5'-nucleotidase: nagD; 5'-nucleotidase / UDP-sugar diphosphatase: ushA.
- Pyridoxal <=> Pyridoxamine. Pyridoxamine + H2O + Oxygen <=> Pyridoxal + Ammonia + Hydrogen peroxide (R01710, EC 1.4.3.5). Catalysed by pyridoxamine 5'-phosphate oxidase: HRM2_43990.
- Pyridoxal <=> Pyridoxine. Pyridoxine + Oxygen <=> Pyridoxal + Hydrogen peroxide (R01711, EC 1.4.3.5). Catalysed by pyridoxamine 5'-phosphate oxidase: HRM2_43990.
- (R)-S-Lactoylglutathione <=> (R)-Lactate. (R)-S-Lactoylglutathione + H2O <=> Glutathione + (R)-Lactate (R01736, EC 3.1.2.6). Catalysed by hydroxyacylglutathione hydrolase: HRM2_02840, gloB (HRM2_11920), HRM2_31220.
- O-Acetyl-L-homoserine <=> L-Homoserine. Acetyl-CoA + L-Homoserine <=> CoA + O-Acetyl-L-homoserine (R01776, EC 2.3.1.31). Catalysed by homoserine O-acetyltransferase/O-succinyltransferase: metX.
- Imidazole-4-acetaldehyde <=> Imidazole-4-acetate. Imidazole-4-acetaldehyde + NAD+ + H2O <=> Imidazole-4-acetate + NADH + H+ (R04065, EC 1.2.1.3). Catalysed by aldehyde dehydrogenase (NAD+): HRM2_11640.
- N-Methylhistamine <=> Methylimidazole acetaldehyde. N-Methylhistamine + H2O + Oxygen <=> Methylimidazole acetaldehyde + Ammonia + Hydrogen peroxide (R04674, EC 1.4.3.4). Catalysed by monoamine oxidase: HRM2_07830.
- (S)-Lactaldehyde <=> (S)-Lactate. (S)-Lactaldehyde + NAD+ + H2O <=> (S)-Lactate + NADH + H+ (R01446, EC 1.2.1.22). Catalysed by lactaldehyde dehydrogenase / glycolaldehyde dehydrogenase: aldA.
- Arachidonate <=> Phosphatidylcholine. Phosphatidylcholine + H2O <=> 1-Acyl-sn-glycero-3-phosphocholine + Arachidonate (R01317, EC 3.1.1.4). Catalysed by phospholipase A1/A2: pldA.
- Nicotinamide-beta-riboside <=> Nicotinamide D-ribonucleotide. Nicotinamide D-ribonucleotide + H2O <=> Nicotinamide-beta-riboside + Orthophosphate (R02323, EC 3.1.3.5). Catalysed by 5'-nucleotidase: nagD; 5'-nucleotidase / UDP-sugar diphosphatase: ushA.
- Nicotinamide D-ribonucleotide <=> NAD+. NAD+ + H2O <=> AMP + Nicotinamide D-ribonucleotide (R00103, EC 3.6.1.22, 3.6.1.9). Catalysed by NAD+ diphosphatase: nudC; nucleoside triphosphate diphosphatase: HRM2_35750.
- Nicotinamide D-ribonucleotide <=> NAD+. ATP + Nicotinamide D-ribonucleotide <=> Diphosphate + NAD+ (R00137, EC 2.7.7.18). Catalysed by nicotinate-nucleotide adenylyltransferase: HRM2_31750.
- Deoxyuridine <=> dUMP. dUMP + H2O <=> Deoxyuridine + Orthophosphate (R02102, EC 3.1.3.5). Catalysed by 5'-nucleotidase: nagD; 5'-nucleotidase / UDP-sugar diphosphatase: ushA.
- (R)-S-Lactoylglutathione <=> Methylglyoxal. (R)-S-Lactoylglutathione <=> Glutathione + Methylglyoxal (R02530, EC 4.4.1.5). Catalysed by lactoylglutathione lyase: lguL (HRM2_23730).
- N-Trimethyl-2-aminoethylphosphonate <=> CMP-N-trimethyl-2-aminoethylphosphonate. CTP + N-Trimethyl-2-aminoethylphosphonate <=> Diphosphate + CMP-N-trimethyl-2-aminoethylphosphonate (R02590, EC 2.7.7.15). Catalysed by choline-phosphate cytidylyltransferase: hldE.
- Mannitol <=> D-Mannitol 1-phosphate. Protein N(pi)-phospho-L-histidine + Mannitol <=> Protein histidine + D-Mannitol 1-phosphate (R02704, EC 2.7.1.197). Catalysed by mannitol PTS system EIICBA or EIICB component: mtp (HRM2_08670).
- beta-D-Fructose 6-phosphate <=> alpha-D-Glucose 6-phosphate. alpha-D-Glucose 6-phosphate <=> beta-D-Fructose 6-phosphate (R02740, EC 5.3.1.9). Catalysed by glucose-6-phosphate isomerase: pgi.
- 3-Oxoacyl-[acyl-carrier protein] <=> (3R)-3-Hydroxyacyl-[acyl-carrier protein]. (3R)-3-Hydroxyacyl-[acyl-carrier protein] + NADP+ <=> 3-Oxoacyl-[acyl-carrier protein] + NADPH + H+ (R02767, EC 1.1.1.100). Catalysed by 3-oxoacyl-[acyl-carrier protein] reductase: fabG4, fabG5.
- UDP-N-acetylmuramoyl-L-alanine <=> UDP-N-acetylmuramoyl-L-alanyl-D-glutamate. ATP + UDP-N-acetylmuramoyl-L-alanine + D-Glutamate <=> ADP + Orthophosphate + UDP-N-acetylmuramoyl-L-alanyl-D-glutamate (R02783, EC 6.3.2.9). Catalysed by UDP-N-acetylmuramoylalanine--D-glutamate ligase: murD (HRM2_12690).
- UDP-N-acetylmuramoyl-L-alanyl-gamma-D-glutamyl-L-lysine <=> UDPMurNAc(oyl-L-Ala-D-gamma-Glu-L-Lys-D-Ala-D-Ala). ATP + UDP-N-acetylmuramoyl-L-alanyl-gamma-D-glutamyl-L-lysine + D-Alanyl-D-alanine <=> ADP + Orthophosphate + UDPMurNAc(oyl-L-Ala-D-gamma-Glu-L-Lys-D-Ala-D-Ala) (R04573, EC 6.3.2.10). Catalysed by UDP-N-acetylmuramoyl-tripeptide--D-alanyl-D-alanine ligase: murF.
- UDPMurNAc(oyl-L-Ala-D-gamma-Glu-L-Lys-D-Ala-D-Ala) <=> MurAc(oyl-L-Ala-D-gamma-Glu-L-Lys-D-Ala-D-Ala)-diphospho-undecaprenol. UDPMurNAc(oyl-L-Ala-D-gamma-Glu-L-Lys-D-Ala-D-Ala) + di-trans,poly-cis-Undecaprenyl phosphate <=> UMP + MurAc(oyl-L-Ala-D-gamma-Glu-L-Lys-D-Ala-D-Ala)-diphospho-undecaprenol (R05629, EC 2.7.8.13). Catalysed by phospho-N-acetylmuramoyl-pentapeptide-transferase: mraY.
- MurAc(oyl-L-Ala-D-gamma-Glu-L-Lys-D-Ala-D-Ala)-diphospho-undecaprenol <=> Undecaprenyl-diphospho-N-acetylmuramoyl-(N-acetylglucosamine)-L-alanyl-gamma-D-glutamyl-L-lysyl-D-alanyl-D-alanine. MurAc(oyl-L-Ala-D-gamma-Glu-L-Lys-D-Ala-D-Ala)-diphospho-undecaprenol + UDP-N-acetyl-alpha-D-glucosamine <=> Undecaprenyl-diphospho-N-acetylmuramoyl-(N-acetylglucosamine)-L-alanyl-gamma-D-glutamyl-L-lysyl-D-alanyl-D-alanine + UDP (R05662, EC 2.4.1.227). Catalysed by UDP-N-acetylglucosamine--N-acetylmuramyl-(pentapeptide) pyrophosphoryl-undecaprenol N-acetylglucosamine transferase: murG1.
- XTP <=> Xanthosine 5'-phosphate. XTP + H2O <=> Xanthosine 5'-phosphate + Diphosphate (R02720, EC 3.6.1.66). Catalysed by XTP/dITP diphosphohydrolase: ham.
- 5-Hydroxyindoleacetaldehyde <=> Serotonin. Serotonin + H2O + Oxygen <=> 5-Hydroxyindoleacetaldehyde + Ammonia + Hydrogen peroxide (R02908, EC 1.4.3.4). Catalysed by monoamine oxidase: HRM2_07830.
- Pantetheine <=> Pantetheine 4'-phosphate. ATP + Pantetheine <=> ADP + Pantetheine 4'-phosphate (R02971, EC 2.7.1.33). Catalysed by type III pantothenate kinase: HRM2_05030.
- Reduced coenzyme F420 <=> Coenzyme F420. Coenzyme F420 + Hydrogen <=> Reduced coenzyme F420 (R03025, EC 1.12.98.1). Catalysed by coenzyme F420 hydrogenase subunit beta: HRM2_13650, HRM2_33500; coenzyme F420 hydrogenase subunit delta: hyaD2 (HRM2_11700).
- UDP-N-acetylmuramoyl-L-alanine <=> UDP-N-acetylmuramate. ATP + UDP-N-acetylmuramate + L-Alanine <=> ADP + Orthophosphate + UDP-N-acetylmuramoyl-L-alanine (R03193, EC 6.3.2.8). Catalysed by UDP-N-acetylmuramate--alanine ligase: murC (HRM2_12720).
- 4-Trimethylammoniobutanal <=> 4-Trimethylammoniobutanoate. 4-Trimethylammoniobutanal + NAD+ + H2O <=> 4-Trimethylammoniobutanoate + NADH + H+ (R03283, EC 1.2.1.3). Catalysed by aldehyde dehydrogenase (NAD+): HRM2_11640.
- 2-Carboxy-2,5-dihydro-5-oxofuran-2-acetate <=> 2-Oxo-2,3-dihydrofuran-5-acetate. 2-Carboxy-2,5-dihydro-5-oxofuran-2-acetate <=> 2-Oxo-2,3-dihydrofuran-5-acetate + CO2 (R03470, EC 4.1.1.44). Catalysed by 4-carboxymuconolactone decarboxylase: pcaC (HRM2_38540).
- Carbamate <=> Carbamoyl phosphate. ATP + Carbamate <=> ADP + Carbamoyl phosphate (R01395, EC 6.3.5.5). Catalysed by carbamoyl-phosphate synthase large subunit: carB2; carbamoyl-phosphate synthase small subunit: carA.
- D-Allose 6-phosphate <=> D-Allulose 6-phosphate (R09030, EC 5.3.1.6). Catalysed by ribose 5-phosphate isomerase B: rpiB.
- Hydrogen selenide <=> Selenophosphoric acid. ATP + Hydrogen selenide + H2O <=> AMP + Selenophosphoric acid + Orthophosphate (R03595, EC 2.7.9.3). Catalysed by selenide, water dikinase: selD1 (HRM2_17850), selD2 (HRM2_34830).
- Selenophosphoric acid <=> L-Selenocysteinyl-tRNA(Sec). L-Seryl-tRNA(Sec) + Selenophosphoric acid <=> L-Selenocysteinyl-tRNA(Sec) + Orthophosphate (R08219, EC 2.9.1.1). Catalysed by L-seryl-tRNA(Ser) seleniumtransferase: selA (HRM2_35900).
- Linoleate <=> Phosphatidylcholine. Phosphatidylcholine + H2O <=> 1-Acyl-sn-glycero-3-phosphocholine + Linoleate (R07064, EC 3.1.1.4). Catalysed by phospholipase A1/A2: pldA.
- Glutaminyl-tRNA <=> L-Glutamine. ATP + L-Glutamine + tRNA(Gln) <=> AMP + Diphosphate + Glutaminyl-tRNA (R03652, EC 6.1.1.18). Catalysed by glutaminyl-tRNA synthetase: glnS (HRM2_23310).
- Aminoacetone <=> Methylglyoxal. Aminoacetone + H2O + Oxygen <=> Methylglyoxal + Ammonia + Hydrogen peroxide (R02529, EC 1.4.3.4). Catalysed by monoamine oxidase: HRM2_07830.
- Phylloquinone <=> Phylloquinol. Phylloquinone + NADH + H+ <=> Phylloquinol + NAD+ (R03816, EC 1.6.5.2). Catalysed by NAD(P)H dehydrogenase (quinone): nuoF.
- Glutaminyl-tRNA <=> L-Glutamyl-tRNA(Gln). Glutaminyl-tRNA + L-Glutamate + Orthophosphate + ADP <=> L-Glutamyl-tRNA(Gln) + L-Glutamine + ATP + H2O (R03905, EC 6.3.5.7). Catalysed by aspartyl-tRNA(Asn)/glutamyl-tRNA(Gln) amidotransferase subunit A: gatA2 (HRM2_31520); aspartyl-tRNA(Asn)/glutamyl-tRNA(Gln) amidotransferase subunit B: gatB (HRM2_31420); aspartyl-tRNA(Asn)/glutamyl-tRNA(Gln) amidotransferase subunit C: gatC (HRM2_31530).
- 2-Hydroxyglutarate <=> 2-Hydroxyglutaryl-CoA. Acetyl-CoA + 2-Hydroxyglutarate <=> Acetate + 2-Hydroxyglutaryl-CoA (R04000, EC 2.8.3.12). Catalysed by glutaconate CoA-transferase, subunit A: gctA (HRM2_38690); glutaconate CoA-transferase, subunit B: gctB (HRM2_38680).
- 2-Methylbut-2-enoyl-CoA <=> (S)-2-Methylbutanoyl-CoA. (S)-2-Methylbutanoyl-CoA + Acceptor <=> 2-Methylbut-2-enoyl-CoA + Reduced acceptor (R03172, EC 1.3.8.5, 1.3.8.7). Catalysed by acyl-CoA dehydrogenase: HRM2_03010, acd7, acd9, acd15; short-chain 2-methylacyl-CoA dehydrogenase: acd3.
- 5-Hydroxyindoleacetaldehyde <=> 5-Hydroxyindoleacetate. 5-Hydroxyindoleacetaldehyde + NAD+ + H2O <=> 5-Hydroxyindoleacetate + H+ + NADH (R04903, EC 1.2.1.3). Catalysed by aldehyde dehydrogenase (NAD+): HRM2_11640.
- 5-Hydroxykynurenamine <=> 4,6-Dihydroxyquinoline. 5-Hydroxykynurenamine + H2O + Oxygen <=> 4,6-Dihydroxyquinoline + Ammonia + Hydrogen peroxide + H2O (R04908, EC 1.4.3.4). Catalysed by monoamine oxidase: HRM2_07830.
- L-Selenocystathionine <=> Selenohomocysteine. L-Selenocystathionine + H2O <=> Selenohomocysteine + Ammonia + Pyruvate (R04941, EC 4.4.1.13). Catalysed by cysteine-S-conjugate beta-lyase: patB.
- Selenohomocysteine <=> L-Selenomethionine. Selenohomocysteine + 5-Methyltetrahydropteroyltri-L-glutamate <=> L-Selenomethionine + Tetrahydropteroyltri-L-glutamate (R09365, EC 2.1.1.13). Catalysed by 5-methyltetrahydrofolate--homocysteine methyltransferase: metH2, HRM2_43970.
- L-Selenomethionine <=> Methaneselenol. L-Selenomethionine + H2O <=> Methaneselenol + Ammonia + 2-Oxobutanoate (R04770, EC 4.4.1.11). Catalysed by methionine-gamma-lyase: mdeA.
- L-Selenomethionine <=> Selenomethionyl-tRNA(Met). ATP + L-Selenomethionine + tRNA(Met) <=> AMP + Diphosphate + Selenomethionyl-tRNA(Met) (R04773, EC 6.1.1.10). Catalysed by methionyl-tRNA synthetase: metS (HRM2_26810).
- trans-3-Chloroacrylic acid <=> trans-3-Chloroallyl aldehyde. trans-3-Chloroallyl aldehyde + H2O <=> trans-3-Chloroacrylic acid + 2 H+ (R05237, EC 1.2.1.3). Catalysed by aldehyde dehydrogenase (NAD+): HRM2_11640.
- trans-3-Chloroallyl aldehyde <=> trans-3-Chloro-2-propene-1-ol. trans-3-Chloro-2-propene-1-ol + NAD+ <=> trans-3-Chloroallyl aldehyde + NADH + H+ (R05233, EC 1.1.1.1). Catalysed by alcohol dehydrogenase: adh3, adh6; alcohol dehydrogenase: adh4.
- cis-3-Chloroacrylic acid <=> cis-3-Chloroallyl aldehyde. cis-3-Chloroallyl aldehyde + H2O <=> cis-3-Chloroacrylic acid + 2 H+ (R05238, EC 1.2.1.3). Catalysed by aldehyde dehydrogenase (NAD+): HRM2_11640.
- cis-3-Chloroallyl aldehyde <=> cis-3-Chloro-2-propene-1-ol. cis-3-Chloro-2-propene-1-ol + NAD+ <=> cis-3-Chloroallyl aldehyde + NADH + H+ (R05234, EC 1.1.1.1). Catalysed by alcohol dehydrogenase: adh3, adh6; alcohol dehydrogenase: adh4.
- Chloroacetic acid <=> Chloroacetaldehyde. Chloroacetaldehyde + NAD+ + H2O <=> Chloroacetic acid + NADH + H+ (R05286, EC 1.2.1.3). Catalysed by aldehyde dehydrogenase (NAD+): HRM2_11640.
- Chloroacetic acid <=> Glycolate. Chloroacetic acid + H2O <=> Glycolate + Hydrochloric acid (R05287, EC 3.8.1.2). Catalysed by 2-haloacid dehalogenase: HRM2_34710.
- cis-2-Chloro-4-carboxymethylenebut-2-en-1,4-olide <=> 2-Chloromaleylacetate. cis-2-Chloro-4-carboxymethylenebut-2-en-1,4-olide + H2O <=> 2-Chloromaleylacetate (R05511, EC 3.1.1.45). Catalysed by carboxymethylenebutenolidase: HRM2_45330.
- Sorbitol 6-phosphate <=> Sorbose 1-phosphate. Sorbitol 6-phosphate + NADP+ <=> Sorbose 1-phosphate + NADPH + H+ (R03234, EC 1.1.1.-). Catalysed by L-sorbose 1-phosphate reductase: HRM2_08660.
- L-Allothreonine <=> Glycine. L-Allothreonine <=> Glycine + Acetaldehyde (R06171, EC 4.1.2.48). Catalysed by threonine aldolase: ltaE.
- 1-(1-Alkenyl)-sn-glycero-3-phosphoethanolamine <=> O-1-Alk-1-enyl-2-acyl-sn-glycero-3-phosphoethanolamine. O-1-Alk-1-enyl-2-acyl-sn-glycero-3-phosphoethanolamine + H2O <=> 1-(1-Alkenyl)-sn-glycero-3-phosphoethanolamine + Carboxylate (R07379, EC 3.1.1.4). Catalysed by phospholipase A1/A2: pldA.
- (R)-Lipoate <=> Lipoyl-AMP. ATP + (R)-Lipoate <=> Diphosphate + Lipoyl-AMP (R07770, EC 6.3.1.20). Catalysed by lipoate---protein ligase: lplA.
- 4-Fluoromuconolactone <=> 2-Maleylacetate. 4-Fluoromuconolactone + H2O <=> 2-Maleylacetate + Hydrofluoric acid (R08121, EC 3.1.1.45). Catalysed by carboxymethylenebutenolidase: HRM2_45330.
- (S)-2-Aminobutanoate <=> 2-Oxobutanoate. (S)-2-Aminobutanoate + 2-Oxoglutarate <=> 2-Oxobutanoate + L-Glutamate (R10991, EC 2.6.1.42). Catalysed by branched-chain amino acid aminotransferase: HRM2_10750, ilvE.
- (R)-Lipoate <=> Enzyme N6-(lipoyl)lysine. ATP + (R)-Lipoate + [Lipoyl-carrier protein]-L-lysine <=> Protein N6-(lipoyl)lysine + AMP + Diphosphate (R11143, EC 6.3.1.20). Catalysed by lipoate---protein ligase: lplA.
- H. pylori KDO2-lipid IVA <=> Stearoyl-KDO2-lipid IVA. Octadecanoyl-[acyl-carrier protein] + H. pylori KDO2-lipid IVA <=> Stearoyl-KDO2-lipid IVA + Acyl-carrier protein (R12193, EC 2.3.1.-). Catalysed by Kdo2-lipid IVA lauroyltransferase/acyltransferase: msbB.
- (R)-Lipoate <=> Lipoylprotein. ATP + (R)-Lipoate + Glycine cleavage system H <=> Lipoylprotein + AMP + Diphosphate (R12433, EC 6.3.1.20). Catalysed by lipoate---protein ligase: lplA.
- Dihydrolipoate <=> Dihydrolipoyl-AMP. ATP + Dihydrolipoate <=> Dihydrolipoyl-AMP + Diphosphate (R12434). Catalysed by lipoate---protein ligase: lplA.
- D-Cysteate <=> Pyruvate. D-Cysteate + H2O <=> Pyruvate + HSO3- + Ammonia (R13759). Catalysed by L-cysteate sulfo-lyase: dcyD1.

Other genes on the map:
- fixN (HRM2_15110): FixN [K00404; EC 7.1.1.9]
- fixO (HRM2_15100): FixO [K00405]
- atpB1 (HRM2_13350): AtpB1 [K02108]
- atpB2 (HRM2_17820): AtpB2 [K02108]
- atpF1 (HRM2_13330): AtpF1 [K02109]
- atpF2 (HRM2_35210): AtpF2 [K02109]
- atpF3 (HRM2_35220): AtpF3 [K02109]
- atpE1 (HRM2_13340): AtpE1 [K02110]
- atpE2 (HRM2_17810): AtpE2 [K02110]
- atpA1 (HRM2_13320): AtpA1 [K02111; EC 7.1.2.2, 7.2.2.1]
- atpA2 (HRM2_35190): AtpA2 [K02111; EC 7.1.2.2, 7.2.2.1]
- atpD1 (HRM2_13390): AtpD1 [K02112; EC 7.1.2.2, 7.2.2.1]
- atpD2 (HRM2_35170): AtpD2 [K02112; EC 7.1.2.2, 7.2.2.1]
- atpH (HRM2_35200): AtpH [K02113]
- atpC1 (HRM2_13380): AtpC1 [K02114]
- atpC2 (HRM2_35160): AtpC2 [K02114]
- atpG (HRM2_13310): AtpG [K02115]
- atpG2 (HRM2_35180): AtpG2 [K02115]
- ftsI (HRM2_12650): FtsI [K03587; EC 3.4.16.4]
- mtgA (HRM2_25950): MtgA [K03814; EC 2.4.99.28]
- mrcB (HRM2_15360): MrcB [K05365; EC 2.4.99.28, 3.4.16.4]
- mrcA (HRM2_10830): MrcA [K05366; EC 2.4.99.28, 3.4.16.4]
- HRM2_17240: penicillin binding family protein [K05367; EC 2.4.99.28]
- mrdA (HRM2_35240): MrdA [K05515; EC 3.4.16.4]
- dacB (HRM2_30330): DacB [K07259; EC 3.4.16.4, 3.4.21.-]
- HRM2_10600: hypothetical protein [K08738]

Modules complete in this genome:
- Lysine biosynthesis, DAP aminotransferase pathway, aspartate => lysine (M00527)
- Valine/isoleucine biosynthesis, pyruvate => valine / 2-oxobutanoate => isoleucine (M00019)
- Serine biosynthesis, glycerate-3P => serine (M00020)
- Cysteine biosynthesis, serine => cysteine (M00021)
- Shikimate pathway, phosphoenolpyruvate + erythrose-4P => chorismate (M00022)
- Tryptophan biosynthesis, chorismate => tryptophan (M00023)
- Ornithine biosynthesis, glutamate => ornithine (M00028)
- Adenine ribonucleotide biosynthesis, IMP => ADP,ATP (M00049)
- Guanine ribonucleotide biosynthesis, IMP => GDP,GTP (M00050)
- Pyrimidine ribonucleotide biosynthesis, UMP => UDP/UTP,CDP/CTP (M00052)
- Polyamine biosynthesis, arginine => ornithine => putrescine (M00134)
- beta-Oxidation, acyl-CoA synthesis (M00086)
- CMP-KDO biosynthesis, ribulose-5P => CMP-KDO (M00063)
- C1-unit interconversion, prokaryotes (M00140)
- Histidine degradation, histidine => N-formiminoglutamate => glutamate (M00045)
- Citrate cycle, first carbon oxidation, oxaloacetate => 2-oxoglutarate (M00010)
- Glycolysis, core module involving three-carbon compounds (M00002)
- Gluconeogenesis, oxaloacetate => fructose-6P (M00003)
- PRPP biosynthesis, ribose-5P => PRPP (M00005)
- Glycolysis (Embden-Meyerhof pathway), glucose => pyruvate (M00001)
- Reductive acetyl-CoA pathway (Wood-Ljungdahl pathway) (M00377)
- Pentose phosphate pathway, non-oxidative phase, fructose-6P => ribose-5P (M00007)
- Proline biosynthesis, glutamate => proline (M00015)
- Threonine biosynthesis, aspartate => homoserine => threonine (M00018)
- Coenzyme A biosynthesis, pantothenate => CoA (M00120)
- UDP-Glc biosynthesis, Glc => UDP-Glc (M00549)
- Glycine cleavage system (M00621)
- F-type ATPase, prokaryotes and chloroplasts (M00157)
- Leucine biosynthesis, 2-oxoisovalerate => 2-oxoisocaproate (M00432)
- Dissimilatory sulfate reduction, sulfate => H2S (M00596)
- Pyruvate oxidation, pyruvate => acetyl-CoA (M00307)
- Phosphatidylethanolamine (PE) biosynthesis, PA => PS => PE (M00093)
- Nitrogen fixation, nitrogen => ammonia (M00175)
- Arginine biosynthesis, ornithine => arginine (M00844)
- Heme biosynthesis, archaea, siroheme => heme (M00847)
- dTDP-L-Rha biosynthesis, Glc-1P => dTDP-L-Rha (M00793)
- Glycogen biosynthesis, glucose-1P => glycogen/starch (M00854)
- Lipoic acid biosynthesis, plants and bacteria, octanoyl-ACP => dihydrolipoyl-E2/H (M00881)
- Proline degradation, proline => glutamate (M00970)
- Proline metabolism (M00972)
- UDP-GlcNAc biosynthesis, prokaryotes, Fru-6P => UDP-GlcNAc (M00909)
- Thiamine salvage pathway, HMP/HET => TMP (M00899)
- UDP-MurNAc biosynthesis, Fru-6P => UDP-MurNAc (M00995)
- UDP-GalNAcA biosynthesis, UDP-GlcNAc => UDP-GalNAcA (M01036)
- UDP-GlcA/GalA biosynthesis, UDP-Glc => UDP-GlcA => UDP-GalA (M00999)
- UDP-Galf biosynthesis, UDP-Glc => UDP-Galf (M01004)

Related pathways:
- Glycolysis / Gluconeogenesis; Citrate cycle (TCA cycle); Pentose phosphate pathway; Pentose and glucuronate interconversions; Fructose and mannose metabolism; Galactose metabolism; Ascorbate and aldarate metabolism; Fatty acid biosynthesis; Fatty acid degradation; Ubiquinone and other terpenoid-quinone biosynthesis; Oxidative phosphorylation; Arginine biosynthesis; Purine metabolism; Pyrimidine metabolism; Alanine, aspartate and glutamate metabolism; Glycine, serine and threonine metabolism; Monobactam biosynthesis; Cysteine and methionine metabolism; Valine, leucine and isoleucine degradation; Valine, leucine and isoleucine biosynthesis; Lysine biosynthesis; Lysine degradation; Arginine and proline metabolism; Carbapenem biosynthesis; Histidine metabolism; Tyrosine metabolism; Phenylalanine metabolism; Chlorocyclohexane and chlorobenzene degradation; Benzoate degradation; Fluorobenzoate degradation; Tryptophan metabolism; Phenylalanine, tyrosine and tryptophan biosynthesis; Novobiocin biosynthesis; beta-Alanine metabolism; Taurine and hypotaurine metabolism; Selenocompound metabolism; Cyanoamino acid metabolism; D-Amino acid metabolism; Glutathione metabolism; Starch and sucrose metabolism; Amino sugar and nucleotide sugar metabolism; Streptomycin biosynthesis; Polyketide sugar unit biosynthesis; Acarbose and validamycin biosynthesis; Lipopolysaccharide biosynthesis; O-Antigen nucleotide sugar biosynthesis; Exopolysaccharide biosynthesis; Peptidoglycan biosynthesis; Teichoic acid biosynthesis; Glycerolipid metabolism; Glycerophospholipid metabolism; Ether lipid metabolism; alpha-Linolenic acid metabolism; Pyruvate metabolism; Toluene degradation; Chloroalkane and chloroalkene degradation; Naphthalene degradation; Aminobenzoate degradation; Glyoxylate and dicarboxylate metabolism; Nitrotoluene degradation; Propanoate metabolism; Styrene degradation; Butanoate metabolism; C5-Branched dibasic acid metabolism; One carbon pool by folate; Methane metabolism; Carbon fixation by Calvin cycle; Other carbon fixation pathways; Thiamine metabolism; Riboflavin metabolism; Vitamin B6 metabolism; Nicotinate and nicotinamide metabolism; Pantothenate and CoA biosynthesis; Biotin metabolism; Lipoic acid metabolism; Folate biosynthesis; Porphyrin metabolism; Terpenoid backbone biosynthesis; Pinene, camphor and geraniol degradation; Nitrogen metabolism; Sulfur metabolism; Biosynthesis of various plant secondary metabolites; Biosynthesis of unsaturated fatty acids; Biosynthesis of vancomycin group antibiotics
